Lysine biosynthesis in Cellulosimicrobium cellulans
Subsystem of 1710.44 (emmamglass/ProbioticsAndWomensHealth), a genome-scale metabolic model of Cellulosimicrobium cellulans. It holds 12 reactions and 27 genes.
The model file names no subsystems; reactions are grouped by the subsystem or pathway that their identifiers have in BiGG, VMH, KEGG or MetaCyc, so a group may be only a fragment of its pathway.
The model names genes by KEGG entries, such as smn:SMA_1759. These are probably homologs, not this organism's own genes.

- N-Succinyl-L-2,6-diaminopimelate + H2O ⇌ Succinate + LL-2,6-Diaminopimelate in the cytosol. N-Succinyl-LL-2,6-diaminoheptanedioate amidohydrolase (EC 3.5.1.18), encoded by smn:SMA_1759 or sgg:SGGBAA2069_c18030 or hezz:EO776_00870 or cet:B8281_16325.
- LL-2,6-Diaminopimelate + 2-Oxoglutarate → H2O + L-Glutamate + H+ + tetrahydrodipicolinate in the cytosol. Ll-Dap Aminotransferase (EC 2.6.1.83), encoded by tav:G4V39_04730.
- N-Succinyl-L-2,6-diaminopimelate + 2-Oxoglutarate ⇌ L-Glutamate + N-Succinyl-L-2-amino-6-oxopimelate in the cytosol. N-Succinyl-L-2,6-Diaminoheptanedioate:2-Oxoglutarate Amino-Transferase (EC 2.6.1.17), encoded by cet:B8281_14240 or cet:B8281_16060.
- L-2-Aminoadipate + 2-Oxoglutarate ⇌ L-Glutamate + 2-Oxoadipate in the cytosol. 2-Aminoadipic Aminotransferase (EC 2.6.1.39), encoded by cet:B8281_03895 or sti:Sthe_2225 or kbs:EPA93_25850 or has:Halsa_2304 or artp:E5206_03740.
- tetrahydrodipicolinate + H2O + Succinyl-CoA ⇌ N-Succinyl-L-2-amino-6-oxopimelate + CoA in the cytosol. Succinyl-Coa:2,3,4,5-Tetrahydropyridine-2,6-Dicarboxylate N-Succinyltransferase (EC 2.3.1.117), encoded by cet:B8281_16330 or slau:SLA_1436.
- NAD + tetrahydrodipicolinate ⇌ Dihydrodipicolinate + NADH + H+ in the cytosol. (S)-2,3,4,5-tetrahydropyridine-2,6-dicarboxylate:NAD(P)+ oxidoreductase (EC 1.3.1.26), encoded by cceu:CBR64_16545.
- NADP + tetrahydrodipicolinate ⇌ NADPH + H+ + Dihydrodipicolinate in the cytosol. (S)-2,3,4,5-tetrahydropyridine-2,6-dicarboxylate:NAD(P)+ oxidoreductase (EC 1.3.1.26), encoded by cceu:CBR64_16545.
- LL-2,6-Diaminopimelate ⇌ meso-2,6-Diaminopimelate in the cytosol. DAPE (EC 5.1.1.7), encoded by cceu:CBR64_16730.
- meso-2,6-Diaminopimelate + H+ → L-Lysine + CO2 in the cytosol. DAP-decarboxylase (EC 4.1.1.20), encoded by cet:B8281_03430 or sclf:BB341_04040 or cet:B8281_09190 or caer:CSV91_01285 or odi:ODI_R2449.
- Saccharopine + H2O + NAD ⇌ NADH + 2-Oxoglutarate + L-Lysine + H+ in the cytosol. N6-(L-1,3-Dicarboxypropyl)-L-Lysine:Nad+ Oxidoreductase (L-Lysine-Forming) (EC 1.5.1.7), encoded by msm:MSMEG_4632.
- ATP + meso-2,6-Diaminopimelate + UDP-N-acetylmuramoyl-L-alanyl-D-glutamate → UDP-N-acetylmuramoyl-L-alanyl-D-gamma-glutamyl-meso-2-6-diaminopimelate + ADP + Phosphate + H+ in the cytosol. Udp-N-Acetylmuramoyl-L-Alanyl-D-Glutamate:(L)-Meso-2,6-Diaminoheptanedioate Gamma-Ligase (Adp-Forming) (EC 6.3.2.13), encoded by cet:B8281_14510 or smur:BWP33_05770.
- Ala-Ala + UDP-N-acetylmuramoyl-L-alanyl-D-gamma-glutamyl-meso-2-6-diaminopimelate + ATP ⇌ UDP-N-acetylmuramoyl-L-alanyl-D-glutamyl-6-carboxy-L-lysyl-D-alanyl- D-alanine + ADP + Phosphate + H+ in the cytosol. UDP-N-acetylmuramoyl-L-alanyl-D-glutamyl-meso-2,6-diaminopimeloyl-D-alanyl-D-alanine synthetase (EC 6.3.2.10, 6.3.2.15), encoded by hmo:HM1_1592 or cet:B8281_14505 or net:Neut_0907.

Genes: hmo:HM1_1592, cet:B8281_14505, net:Neut_0907, cet:B8281_16330, slau:SLA_1436, cet:B8281_14240, cet:B8281_16060, cet:B8281_03430, sclf:BB341_04040, cet:B8281_09190, caer:CSV91_01285, odi:ODI_R2449, tav:G4V39_04730, cet:B8281_03895, sti:Sthe_2225, kbs:EPA93_25850, has:Halsa_2304, artp:E5206_03740, smn:SMA_1759, sgg:SGGBAA2069_c18030, hezz:EO776_00870, cet:B8281_16325, msm:MSMEG_4632, cet:B8281_14510, smur:BWP33_05770, cceu:CBR64_16545, cceu:CBR64_16730